One subsystem of GCF_964251365.1 (pascalaldo/bigg_models_data), a genome-scale metabolic model of an organism or community that the file does not name: 3 reactions and 2 genes.
The model file names no subsystems; reactions are grouped by the subsystem or pathway that their identifiers have in BiGG, VMH, KEGG or MetaCyc, so a group may be only a fragment of its pathway.

1. Adenylate kinase (d form)
   DAMP + DATP ⇌ 2 DADP  (cytosol)
   Genes: CLOINNGCF_964251365_11500

2. ADPglucose diphosphatase, EC 3.6.1.13, 3.6.1.21, 3.6.1.9
   ADPglucose + H2O → AMP + D-Glucose 1-phosphate + 2 H+  (cytosol)

3. Nucleoside-diphosphate kinase (ATP dIDP), EC 2.7.4.6
   ATP + DIDP; 2'-deoxyinosine-5'-diphosphate(3-) ⇌ ADP + DITP(4-)  (cytosol)
   Genes: CLOINNGCF_964251365_16895

Genes: CLOINNGCF_964251365_11500, CLOINNGCF_964251365_16895

Subsystem: Nucleotides